Inorganic Ion Transport and Metabolism in Klebsiella pneumoniae strain KP6974
Subsystem of iYL1228 strain model KP6974, a genome-scale metabolic model of Klebsiella pneumoniae strain KP6974. It holds 59 reactions and 62 genes.

- Silver [cytosol] + H+ [extracellular space] -> Silver [extracellular space] + H+ [cytosol]. Silver transport out via proton antiport, encoded by KPN_04738 and KPN_04736 and KPN_04737 and KPN_04739.
- Calcium [cytosol] + H+ [periplasm] -> Calcium [periplasm] + H+ [cytosol]. Calcium (Ca+2) transport out via proton antiport (periplasm), encoded by chaA [KPN_02229].
- Calcium [cytosol] + Sodium [periplasm] <-> Calcium [periplasm] + Sodium [cytosol]. Calcium / sodium antiporter (1:1), encoded by yrbG [KPN_03606].
- 2 Chloride [periplasm] + H+ [cytosol] -> 2 Chloride [cytosol] + H+ [periplasm]. Chloride transport out via proton antiport (2:1) (periplasm), encoded by yadQ [KPN_00170] or ynfJ [KPN_01576].
- ATP C10H12N5O13P3 [cytosol] + Cu+ [cytosol] + H2O [cytosol] -> ADP C10H12N5O10P2 [cytosol] + Cu+ [periplasm] + H+ [cytosol] + Phosphate [cytosol]. Copper (Cu +1) ABC transporter (periplasm) (EC 3.6.3.54), encoded by copA [KPN_00464].
- 4 Cu+ + 4 H+ + O2 -> 4 Copper + 2 H2O in the periplasm. Cuprous Oxidase (Cu+1) (EC 1.16.3), encoded by cueO [KPN_00131].
- Copper [periplasm] -> Copper [cytosol]. Copper transport in via permease (no H+), encoded by ygiE [KPN_03453].
- ATP C10H12N5O13P3 [cytosol] + Copper [cytosol] + H2O [cytosol] -> ADP C10H12N5O10P2 [cytosol] + Copper [periplasm] + H+ [cytosol] + Phosphate [cytosol]. Copper (Cu+2) ABC transporter (periplasm) (EC 3.6.3, 3.6.3.4), encoded by zntA [KPN_03835].
- ATP C10H12N5O13P3 [cytosol] + Ferric 2,3-dihydroxybenzoylserine [periplasm] + H2O [cytosol] -> ADP C10H12N5O10P2 [cytosol] + Ferric 2,3-dihydroxybenzoylserine [cytosol] + H+ [cytosol] + Phosphate [cytosol]. Ferric 2,3-dihydroxybenzoylserine transport via ABC system (periplasm), encoded by fepC [KPN_00606] and fepG [KPN_00607] and fepD [KPN_00608] and fepB [KPN_00610].
- ATP C10H12N5O13P3 [cytosol] + Fe(III)hydroxamate [periplasm] + H2O [cytosol] -> ADP C10H12N5O10P2 [cytosol] + Fe(III)hydroxamate [cytosol] + H+ [cytosol] + Phosphate [cytosol]. Ferric-dicitrate transport via ABC system (periplasm), encoded by fhuC [KPN_00166] and fhuD [KPN_00167] and fhuB [KPN_00168].
- ATP C10H12N5O13P3 [cytosol] + Ferrichrome [periplasm] + H2O [cytosol] -> ADP C10H12N5O10P2 [cytosol] + Ferrichrome [cytosol] + H+ [cytosol] + Phosphate [cytosol]. Ferrichrome transport via ABC system (periplasm) (EC 3.6.3.34), encoded by fhuC [KPN_00166] and fhuD [KPN_00167] and fhuB [KPN_00168].
- 2 Ferrichrome + Reduced riboflavin -> 2 Fe2+ + 2 Ferrichrome minus Fe(III) + 2 H+ + Riboflavin C17H20N4O6 in the cytosol. Ferrichrome reductase, no gene assigned.
- Fe2+ [cytosol] + H+ [periplasm] -> Fe2+ [periplasm] + H+ [cytosol]. Iron (Fe+2) transport out via proton antiport (periplasm), encoded by fieF [KPN_04222].
- ATP C10H12N5O13P3 [cytosol] + Fe2+ [periplasm] + H2O [cytosol] -> ADP C10H12N5O10P2 [cytosol] + Fe2+ [cytosol] + H+ [cytosol] + Phosphate [cytosol]. Iron (II) transport via ABC system (periplasm), encoded by feoB [KPN_03779].
- Fe2+ [periplasm] + H+ [periplasm] -> Fe2+ [cytosol] + H+ [cytosol]. Iron (II) transport in via proton symport (periplasm), encoded by mntH [KPN_02743].
- Fe2+ [periplasm] -> Fe2+ [cytosol]. Iron (+2) transport in via permease (no H+), encoded by ygiE [KPN_03453].
- 4 Fe2+ + 4 H+ + O2 -> 4 Iron (Fe3+) + 2 H2O in the periplasm. Ferroxidase (EC 1.16.3.1), encoded by cueO [KPN_00131].
- ATP C10H12N5O13P3 [cytosol] + Fe-enterobactin [periplasm] + H2O [cytosol] -> ADP C10H12N5O10P2 [cytosol] + Fe-enterobactin [cytosol] + H+ [cytosol] + Phosphate [cytosol]. Fe-enterobactin transport via ABC system (periplasm) (EC 3.6.3.34), encoded by fepC [KPN_00606] and fepG [KPN_00607] and fepB [KPN_00610] and fepD [KPN_00608].
- Fe-enterobactin + 3 H2O -> 3 2,3-dihydroxybenzoylserine + Iron (Fe3+) + 3 H+ in the cytosol. Enterochelin Esterase (Fe containing), encoded by fes [KPN_00603].
- 2 Fe-enterobactin + Reduced riboflavin -> 2 Enterochelin + 2 Fe2+ + 2 H+ + Riboflavin C17H20N4O6 in the cytosol. Fe-enterobactin reduction (Fe(III)-unloading), no gene assigned.
- Enterochelin + 3 H2O -> 3 2,3-dihydroxybenzoylserine + 3 H+ in the cytosol. Enterochelin Esterase (EC 3.1.1), encoded by fes [KPN_00603].
- ATP C10H12N5O13P3 [cytosol] + Generic ferrioxamine-Fe-III [periplasm] + H2O [cytosol] -> ADP C10H12N5O10P2 [cytosol] + Generic ferrioxamine-Fe-III [cytosol] + H+ [cytosol] + Phosphate [cytosol]. Ferroxamine transport via ABC system (periplasm), encoded by fhuC [KPN_00166] and fhuD [KPN_00167] and fhuB [KPN_00168].
- ATP C10H12N5O13P3 [cytosol] + H2O [cytosol] + Mercury charged 2 Hg [cytosol] -> ADP C10H12N5O10P2 [cytosol] + H+ [cytosol] + Mercury charged 2 Hg [periplasm] + Phosphate [cytosol]. Mercury (Hg+2) ABC transporter (periplasm), encoded by zntA [KPN_03835].
- H+ [periplasm] + Mercury charged 2 Hg [cytosol] -> H+ [cytosol] + Mercury charged 2 Hg [periplasm]. Mercury (Hg+2) transport out via proton antiport (periplasm), encoded by fieF [KPN_04222].
- 2 H+ [cytosol] + Magnesium [periplasm] <-> 2 H+ [periplasm] + Magnesium [cytosol]. Magnesium (Mg+2) transport in/out via proton antiport (periplasm), no gene assigned.
- Magnesium [periplasm] -> Magnesium [cytosol]. Magnesium (+2) transport in via diffusion, encoded by corA [KPN_04313].
- ATP C10H12N5O13P3 [cytosol] + H2O [cytosol] + Magnesium [periplasm] -> ADP C10H12N5O10P2 [cytosol] + H+ [cytosol] + Magnesium [cytosol] + Phosphate [cytosol]. Magnesium (Mg+2) ABC transporter (ubtake, periplasm) (EC 3.6.3.2), encoded by mgtA [KPN_04654].
- ATP C10H12N5O13P3 [cytosol] + H2O [cytosol] + Molybdate [periplasm] -> ADP C10H12N5O10P2 [cytosol] + H+ [cytosol] + Molybdate [cytosol] + Phosphate [cytosol]. Molybdate transport via ABC system (periplasm) (EC 3.6.3.29), encoded by (cysA [KPN_02770] and cysW [KPN_02771] and cysP [KPN_02773] and cysU [KPN_02772]) or (cysA [KPN_02770] and cysW [KPN_02771] and sbp [KPN_04008] and cysU [KPN_02772]) or (modB [KPN_00778] and modC [KPN_00779] and modA [KPN_00777]).
- 3 H+ [periplasm] + 2 Sodium [cytosol] -> 3 H+ [cytosol] + 2 Sodium [periplasm]. Sodium proton antiporter (H:NA is 1.5) (periplasm), encoded by nhaB [KPN_02312].
- 2 H+ [periplasm] + Sodium [cytosol] -> 2 H+ [cytosol] + Sodium [periplasm]. Sodium proton antiporter (H:NA is 2) (periplasm), encoded by nhaA [KPN_00016].
- H+ [periplasm] + Sodium [cytosol] -> H+ [cytosol] + Sodium [periplasm]. Sodium transport out via proton antiport (cytoplasm to periplasm), encoded by cmr [KPN_00874] or chaA [KPN_02229].
- Ammonium [periplasm] <-> Ammonium [cytosol]. Ammonia reversible transport (periplasm), encoded by amtB [KPN_00414].
- H+ [periplasm] + Phosphate [periplasm] <-> H+ [cytosol] + Phosphate [cytosol]. Phosphate reversible transport via symport (periplasm), encoded by pitA [KPN_03858].
- ATP C10H12N5O13P3 [cytosol] + H2O [cytosol] + Phosphate [periplasm] -> ADP C10H12N5O10P2 [cytosol] + H+ [cytosol] + 2 Phosphate [cytosol]. Phosphate transport via ABC system (uptake, periplasm) (EC 3.6.3.27), encoded by pstA [KPN_04131] and pstB [KPN_04130] and pstS [KPN_04133] and pstC [KPN_04132].
- Sulfur dioxide [periplasm] <-> Sulfur dioxide [cytosol]. SO2 transport via diffusion (periplasm), encoded by KPN_SPONT.
- ATP C10H12N5O13P3 [cytosol] + H2O [cytosol] + Sulfate [periplasm] -> ADP C10H12N5O10P2 [cytosol] + H+ [cytosol] + Phosphate [cytosol] + Sulfate [cytosol]. Sulfate transport via ABC system (periplasm) (EC 3.6.3.25), encoded by (modB [KPN_00778] and modC [KPN_00779] and modA [KPN_00777]) or (cysA [KPN_02770] and cysW [KPN_02771] and sbp [KPN_04008] and cysU [KPN_02772]) or (cysA [KPN_02770] and cysW [KPN_02771] and cysP [KPN_02773] and cysU [KPN_02772]).
- ATP C10H12N5O13P3 [cytosol] + H2O [cytosol] + Thiosulfate [periplasm] -> ADP C10H12N5O10P2 [cytosol] + H+ [cytosol] + Phosphate [cytosol] + Thiosulfate [cytosol]. Thiosulfate transport via ABC system (periplasm) (EC 3.6.3.25), encoded by (cysA [KPN_02770] and cysW [KPN_02771] and cysP [KPN_02773] and cysU [KPN_02772]) or (cysA [KPN_02770] and cysW [KPN_02771] and sbp [KPN_04008] and cysU [KPN_02772]).
- ATP C10H12N5O13P3 [cytosol] + H2O [cytosol] + Tungstate [periplasm] -> ADP C10H12N5O10P2 [cytosol] + H+ [cytosol] + Phosphate [cytosol] + Tungstate [cytosol]. Tungstate transport via ABC system (periplasm) (EC 3.6.3.55), encoded by modB [KPN_00778] and modC [KPN_00779] and modA [KPN_00777].
- ATP C10H12N5O13P3 [cytosol] + Cadmium [cytosol] + H2O [cytosol] -> ADP C10H12N5O10P2 [cytosol] + Cadmium [periplasm] + H+ [cytosol] + Phosphate [cytosol]. Cadmium (Cd+2) ABC transporter (periplasm) (EC 3.6.3.3, 3.6.3.46), encoded by zntA [KPN_03835].
- Cadmium [periplasm] -> Cadmium [cytosol]. Cadmium (+2) transport in via permease (no H+), encoded by ygiE [KPN_03453].
- Cadmium [cytosol] + H+ [periplasm] -> Cadmium [periplasm] + H+ [cytosol]. Cadmium (Cd+2) transport out via proton antiport (periplasm), encoded by ybgR [KPN_00756] or fieF [KPN_04222].
- ATP C10H12N5O13P3 [cytosol] + Co2+ [cytosol] + H2O [cytosol] -> ADP C10H12N5O10P2 [cytosol] + Co2+ [periplasm] + H+ [cytosol] + Phosphate [cytosol]. Cobalt (Co+2) ABC transporter (periplasm), encoded by zntA [KPN_03835].
- Co2+ [periplasm] -> Co2+ [cytosol]. Cobalt transport in via permease (no H+), encoded by ygiE [KPN_03453] or corA [KPN_04313].
- Co2+ [cytosol] + H+ [periplasm] -> Co2+ [periplasm] + H+ [cytosol]. Cobalt (Co+2) transport out via proton antiport (periplasm), encoded by fieF [KPN_04222] or ybgR [KPN_00756].
- ATP C10H12N5O13P3 [cytosol] + H2O [cytosol] + Potassium [periplasm] -> ADP C10H12N5O10P2 [cytosol] + H+ [cytosol] + Potassium [cytosol] + Phosphate [cytosol]. Potassium ABC transporter (periplasm) (EC 3.6.3.10, 3.6.3.12), encoded by kdpC [KPN_00715] and kdpB [KPN_00716] and kdpA [KPN_00717].
- H+ [periplasm] + Potassium [cytosol] -> H+ [cytosol] + Potassium [periplasm]. Potassium transport out via proton antiport (periplasm), encoded by chaA [KPN_02229] or kefC [KPN_00044] or kefB [KPN_03736] or cmr [KPN_00874].
- H+ [periplasm] + Potassium [periplasm] -> H+ [cytosol] + Potassium [cytosol]. Potassium transport in via proton symport (periplasm), encoded by (trkA [KPN_03690] and sapD [KPN_01288]) or (trkH [KPN_04343] and sapD [KPN_01288] and trkA [KPN_03690]) or kup [KPN_04152].
- H+ [periplasm] + Manganese [cytosol] -> H+ [cytosol] + Manganese [periplasm]. Manganese (Mn+2) transport out via proton antiport (periplasm), encoded by fieF [KPN_04222] or ybgR [KPN_00756].
- Manganese [periplasm] -> Manganese [cytosol]. Manganese transport in via permease (no H+), encoded by ygiE [KPN_03453].
- ATP C10H12N5O13P3 [cytosol] + H2O [cytosol] + Nickel [cytosol] -> ADP C10H12N5O10P2 [cytosol] + H+ [cytosol] + Nickel [periplasm] + Phosphate [cytosol]. Nickle (Ni+2) ABC transporter (periplasm) (EC 3.6.3.24), encoded by zntA [KPN_03835].
- Nickel [periplasm] -> Nickel [cytosol]. Nickel (+2) transport in via permease (no H+), encoded by corA [KPN_04313].
- H+ [periplasm] + Nickel [cytosol] -> H+ [cytosol] + Nickel [periplasm]. Nickle (Ni+2) transport out via proton antiport (periplasm), encoded by ybgR [KPN_00756] or fieF [KPN_04222].
- ATP C10H12N5O13P3 [cytosol] + H2O [cytosol] + Nickel [periplasm] -> ADP C10H12N5O10P2 [cytosol] + H+ [cytosol] + Nickel [cytosol] + Phosphate [cytosol]. Nickel transport via ABC system (uptake, periplasm) (EC 3.6.3.24), encoded by mgtA [KPN_04654] or (nikB [KPN_03851] and nikD [KPN_03853] and nikA [KPN_03850] and nikC [KPN_03852] and nikE [KPN_03854]).
- H+ [periplasm] + Nitrite [periplasm] <-> H+ [cytosol] + Nitrite [cytosol]. Nitrite transport in via proton symport, reversible (periplasm), encoded by narK [KPN_02215].
- Nitrite [cytosol] + Nitrate [periplasm] -> Nitrite [periplasm] + Nitrate [cytosol]. Nitrate transport in via nitrite antiport (periplasm), encoded by narK [KPN_02215].
- ATP C10H12N5O13P3 [cytosol] + H2O [cytosol] + Zinc [cytosol] -> ADP C10H12N5O10P2 [cytosol] + H+ [cytosol] + Phosphate [cytosol] + Zinc [periplasm]. Zinc (Zn+2) ABC transporter, efflux (periplasm) (EC 3.6.3.5), encoded by zntA [KPN_03835].
- Zinc [periplasm] -> Zinc [cytosol]. Zinc transport in via permease (no H+), encoded by ygiE [KPN_03453].
- H+ [periplasm] + Zinc [cytosol] -> H+ [cytosol] + Zinc [periplasm]. Zinc (Zn+2) transport out via proton antiport (periplasm), encoded by ybgR [KPN_00756] or fieF [KPN_04222].
- ATP C10H12N5O13P3 [cytosol] + H2O [cytosol] + Zinc [periplasm] -> ADP C10H12N5O10P2 [cytosol] + H+ [cytosol] + Phosphate [cytosol] + Zinc [cytosol]. Zinc (Zn+2) transport via ABC system (periplasm) (EC 3.6.3.5), encoded by znuB [KPN_02374] and znuC [KPN_02373] and znuA [KPN_02372].